Cardiolipin Biosynthesis CL(a-13:0/i-14:0/i-16:0/i-15:0)[rac] (PW398413)

Organism: Homo sapiens
Category: Metabolic

Description:
Cardiolipin (CL) is an important component of the inner mitochondrial membrane where it constitutes about 20% of the total lipid composition. It is essential for the optimal function of numerous enzymes that are involved in mitochondrial energy metabolism (Wikipedia). Cardiolipin biosynthesis occurs mainly in the mitochondria, but there also exists an alternative synthesis route for CDP-diacylglycerol that takes place in the endoplasmic reticulum. This second route may supplement this pathway. All membrane-localized enzymes are coloured dark green in the image. First, dihydroxyacetone phosphate (or glycerone phosphate) from glycolysis is used by the cytosolic enzyme glycerol-3-phosphate dehydrogenase [NAD(+)] to synthesize sn-glycerol 3-phosphate. Second, the mitochondrial outer membrane enzyme glycerol-3-phosphate acyltransferase esterifies an acyl-group to the sn-1 position of sn-glycerol 3-phosphate to form 1-acyl-sn-glycerol 3-phosphate (lysophosphatidic acid or LPA). Third, the enzyme 1-acyl-sn-glycerol-3-phosphate acyltransferase converts LPA into phosphatidic acid (PA or 1,2-diacyl-sn-glycerol 3-phosphate) by esterifying an acyl-group to the sn-2 position of the glycerol backbone. PA is then transferred to the inner mitochondrial membrane to continue cardiolipin synthesis. Fourth, magnesium-dependent phosphatidate cytidylyltransferase catalyzes the conversion of PA into CDP-diacylglycerol. Fifth, CDP-diacylglycerol--glycerol-3-phosphate 3-phosphatidyltransferase synthesizes phosphatidylglycerophosphate (PGP). Sixth, phosphatidylglycerophosphatase and protein-tyrosine phosphatase dephosphorylates PGP to form phosphatidylglycerol (PG). Last, cardiolipin synthase catalyzes the synthesis of cardiolipin by transferring a phosphatidyl group from a second CDP-diacylglycerol to PG. It requires a divalent metal cation cofactor.

Reactions among these elements:
1. Dihydroxyacetone phosphate + NADH => Glycerol 3-phosphate + NAD; enzyme: Glycerol-3-phosphate dehydrogenase [NAD(+)], cytoplasmic (GPD1)
2. Anteisotridecanoyl-CoA + Glycerol 3-phosphate => Coenzyme A + LysoPA(a-13:0/0:0); enzyme: Glycerol-3-phosphate acyltransferase (GPAM)
3. LysoPA(a-13:0/0:0) + Isotetradecanoyl-CoA => PA(a-13:0/i-14:0) + Coenzyme A; enzyme: 1-Acyl-sn-glycerol-3-phosphate acyltransferase epsilon (AGPAT5)
4. Cytidine triphosphate + PA(a-13:0/i-14:0) => Pyrophosphate + CDP-DG(a-13:0/i-14:0); enzyme: Phosphatidate cytidylyltransferase 2 (CDS2)
5. CDP-DG(a-13:0/i-14:0) + Glycerol 3-phosphate => PGP(a-13:0/i-14:0) + Cytidine monophosphate; enzyme: CDP-diacylglycerol--glycerol-3-phosphate 3-phosphatidyltransferase, mitochondrial (PGS1)

Proteins:
Glycerol-3-phosphate dehydrogenase [NAD(+)], cytoplasmic (GPD1, P21695); 1-Acyl-sn-glycerol-3-phosphate acyltransferase epsilon (AGPAT5, Q9NUQ2); Phosphatidate cytidylyltransferase 2 (CDS2, O95674); CDP-diacylglycerol--glycerol-3-phosphate 3-phosphatidyltransferase, mitochondrial (PGS1, Q32NB8); Phosphatidylglycerophosphatase and protein-tyrosine phosphatase 1 (PTPMT1, Q8WUK0); Cardiolipin synthase (CRLS1, Q9UJA2); Glycerol-3-phosphate acyltransferase

Genes in the diagram:
GPAM

Metabolites:
Anteisotridecanoyl-CoA; CDP-DG(a-13:0/i-14:0); CDP-DG(i-16:0/i-15:0); Coenzyme A; Cytidine monophosphate; Cytidine triphosphate; Dihydroxyacetone phosphate; Glycerol 3-phosphate; Hydrogen Ion; Isotetradecanoyl-CoA; LysoPA(a-13:0/0:0); NAD; NADH; PA(a-13:0/i-14:0); PG(16:0/16:0); PGP(a-13:0/i-14:0); Phosphate; Pyrophosphate; Water

References:
PMID 16678169, PMID 21173190, PMID 22409430, PMID 16460752